One subsystem of KBase model GCF_000226295.1, a genome-scale metabolic model of Chloracidobacterium thermophilum B: 9 reactions and 5 genes.
The model file names no subsystems; reactions are grouped by the subsystem or pathway that their identifiers have in BiGG, VMH, KEGG or MetaCyc, so a group may be only a fragment of its pathway.

- D-Ribulose5-phosphate => Formate + H+ + 3-4-dihydroxy-2-butanone4-phosphate in the cytosol. D-ribulose 5-phosphate formate-lyase (L-3,4-dihydroxybutan-2-one 4-phosphate-forming) (EC 4.1.99.12), encoded by CABTHER_RS14250 and CABTHER_RS07725.
- 4--1-D-Ribitylamino-5-aminouracil + 3-4-dihydroxy-2-butanone4-phosphate <=> 2 H2O + Phosphate + H+ + 6-7-Dimethyl-8--1-D-ribityllumazine in the cytosol. 5-amino-6-(D-ribitylamino)uracil butanedionetransferase (EC 2.5.1.78), encoded by CABTHER_RS05840.
- H+ + 2 6-7-Dimethyl-8--1-D-ribityllumazine => Riboflavin + 4--1-D-Ribitylamino-5-aminouracil in the cytosol. 6,7-Dimethyl-8-(1-D-ribityl)lumazine:6,7-dimethyl-8-(1-D-ribityl)lumazine 2,3-butanediyltransferase (EC 2.5.1.9), encoded by CABTHER_RS09635.
- ATP + Riboflavin <=> ADP + FMN + H+ in the cytosol. ATP:riboflavin 5'-phosphotransferase (EC 2.7.1.26), encoded by CABTHER_RS02585.
- ATP + FMN => PPi + FAD in the cytosol. ATP:FMN adenylyltransferase (EC 2.7.7.2), encoded by CABTHER_RS02585.
- 3 H2O + GTP => PPi + Formate + 3 H+ + 2,5-Diamino-6-(5'-phosphoribosylamino)-4-pyrimidineone in the cytosol. GTP 7,8-8,9-dihydrolase (diphosphate-forming) (EC 3.5.4.25), encoded by CABTHER_RS14250 and CABTHER_RS07725.
- H2O + H+ + 2,5-Diamino-6-(5'-phosphoribosylamino)-4-pyrimidineone => NH3 + 5-Amino-6--5-phosphoribosylaminouracil in the cytosol. 2,5-Diamino-6-hydroxy-4-(5-phosphoribosylamino)-pyrimidine 2-aminohydrolase (EC 3.5.4.26), no gene assigned.
- NADPH + H+ + 5-Amino-6--5-phosphoribosylaminouracil => NADP + 5-Amino-6--5-phosphoribitylaminouracil in the cytosol. 5-amino-6-(5-phosphoribitylamino)uracil:NADP+ 1'-oxidoreductase (EC 1.1.1.193), no gene assigned.
- H2O + 5-Amino-6--5-phosphoribitylaminouracil => Phosphate + 4--1-D-Ribitylamino-5-aminouracil in the cytosol. pyrimidine phosphatase (EC 3.1.3.-, 3.1.3.104), no gene assigned.

Subsystem: Riboflavin metabolism